Oxidative Phosphorylation in an organism or community that the file does not name
Subsystem of iLF82_1304 (pascalaldo/bigg_models_data), a genome-scale metabolic model of an organism or community that the file does not name. It holds 44 reactions and 84 genes.
The model file names no subsystems; reactions are grouped by the subsystem or pathway that their identifiers have in BiGG, VMH, KEGG or MetaCyc, so a group may be only a fragment of its pathway.

reaction | equation | compartment | EC | gene rule | PMID
ATP synthase (four protons for one ATP) (periplasm) | ADP [cytosol] + 4 H+ [periplasm] + Phosphate [cytosol] ⇌ ATP [cytosol] + H2O [cytosol] + 3 H+ [cytosol] | several | 3.6.3.14 | ((LF82_0196 and LF82_0195 and LF82_0192) and (LF82_0193 and LF82_0194 and LF82_0197 and LF82_0191 and LF82_0198) and LF82_0199) or ((LF82_0196 and LF82_0195 and LF82_0192) and (LF82_0193 and LF82_0194 and LF82_0197 and LF82_0191 and LF82_0198)) | -
gamma-butyrobetainyl-CoA: carnitine CoA transferase | gamma-butyrobetainyl-CoA + L-Carnitine ⇌ L-Carnitinyl-CoA + gamma-butyrobetaine | cytosol | 2.8.3.21 | LF82_0258 | -
carnitine-CoA racemase | L-Carnitinyl-CoA ⇌ D-carnitinyl-CoA | cytosol | 5.1.1 | LF82_0260 | -
crotonobetainyl-CoA: carnitine CoA transferase | L-Carnitine + crotonobetainyl-CoA ⇌ L-Carnitinyl-CoA + crotonobetaine | cytosol | 2.8.3.21 | LF82_0258 | -
Carnityl-CoA dehydratse | L-Carnitinyl-CoA ⇌ crotonobetainyl-CoA + H2O | cytosol | 4.2.1.149 | LF82_0260 | -
Crotonobetaine-CoA Ligase | ATP + CoA + crotonobetaine → ADP + crotonobetainyl-CoA + Phosphate | cytosol | - | LF82_0259 | -
Carnitine-CoA Ligase | ATP + CoA + L-Carnitine → ADP + L-Carnitinyl-CoA + Phosphate | cytosol | - | LF82_0259 | -
D-Carnitine-CoA Ligase | ATP + CoA + D-Carnitine → ADP + D-carnitinyl-CoA + Phosphate | cytosol | - | LF82_0259 | -
cytochrome oxidase bd (ubiquinol-8: 2 protons) (periplasm) | 2 H+ [cytosol] + 0.5 O2 [cytosol] + Ubiquinol-8 [cytosol] → H2O [cytosol] + 2 H+ [periplasm] + Ubiquinone-8 [cytosol] | several | - | (LF82_0102 and LF82_0101) or (LF82_0400 and LF82_0401) | -
cytochrome oxidase bo3 (ubiquinol-8: 4 protons) (periplasm) | 4 H+ [cytosol] + 0.5 O2 [cytosol] + Ubiquinol-8 [cytosol] → H2O [cytosol] + 4 H+ [periplasm] + Ubiquinone-8 [cytosol] | several | - | LF82_0407 and LF82_0406 and LF82_0405 and LF82_0404 | -
formate dehydrogenase (quinone-8) (periplasm) | Formate [periplasm] + 2 H+ [cytosol] + Ubiquinone-8 [cytosol] → CO2 [periplasm] + H+ [periplasm] + Ubiquinol-8 [cytosol] | several | - | (LF82_0635 and LF82_0634 and LF82_0630) or (LF82_0630 and LF82_0631 and LF82_0632) | -
glycerol-3-phosphate dehydrogenase (ubiquinone-8) | Glycerol 3-phosphate + Ubiquinone-8 → Dihydroxyacetone phosphate + Ubiquinol-8 | cytosol | - | (LF82_0863 and LF82_0864 and LF82_0865) or LF82_0866 | -
Glucose dehydrogenase (ubiquinone-8 as acceptor) (periplasm) | D-Glucose [periplasm] + H2O [periplasm] + Ubiquinone-8 [cytosol] → D-Gluconate [periplasm] + H+ [periplasm] + Ubiquinol-8 [cytosol] | several | - | LF82_0815 or LF82_3531 | -
hydrogenase (ubiquinone-8: 2 protons) (periplasm) | H2 [cytosol] + 2 H+ [cytosol] + Ubiquinone-8 [cytosol] → 2 H+ [periplasm] + Ubiquinol-8 [cytosol] | several | - | (LF82_1049 and LF82_1050 and LF82_1051) or (LF82_1057 and LF82_1056 and LF82_1055 and LF82_1062) or (LF82_1069 and LF82_1068 and LF82_1067 and LF82_1066 and LF82_1065 and LF82_1064) | -
D-lactate dehydrogenase | D-Lactate + Ubiquinone-8 → Pyruvate + Ubiquinol-8 | cytosol | - | LF82_0496 | -
pyruvate oxidase | H2O + Pyruvate + Ubiquinone-8 → Acetate + CO2 + Ubiquinol-8 | cytosol | - | LF82_1694 | -
NADH dehydrogenase (ubiquinone-8 & 3 protons) (periplasm) | 4 H+ [cytosol] + NADH [cytosol] + Ubiquinone-8 [cytosol] → 3 H+ [periplasm] + NAD+ [cytosol] + Ubiquinol-8 [cytosol] | several | 1.6.5.3 | LF82_1551 and LF82_1550 and LF82_1549 and LF82_1548 and LF82_1547 and LF82_1546 and LF82_1545 and LF82_1544 and LF82_1543 and LF82_1542 and LF82_1541 and LF82_1540 and LF82_1539 | -
NADH dehydrogenase (ubiquinone-8 ) | H+ + NADH + Ubiquinone-8 → NAD+ + Ubiquinol-8 | cytosol | - | LF82_1473 | -
NADPH Quinone Reductase (Ubiquinone-8) | H+ + NADPH + Ubiquinone-8 → NADP+ + Ubiquinol-8 | cytosol | - | LF82_1283 | -
NAD transhydrogenase | NAD+ + NADPH → NADH + NADP+ | cytosol | 1.6.1.1, 1.6.1.2, 1.6.1.3 | LF82_2193 or (LF82_1680 and LF82_1679) | -
Nitrate reductase (Ubiquinol-8) (periplasm) | 2 H+ [cytosol] + Nitrate [cytosol] + Ubiquinol-8 [cytosol] → H2O [cytosol] + 2 H+ [periplasm] + Nitrite [cytosol] + Ubiquinone-8 [cytosol] | several | - | (LF82_1468 and LF82_1469 and LF82_1460 and LF82_1459) or (LF82_1459 and LF82_1460 and LF82_1462 and LF82_1461) | -
nitrite Reductase (NADH) | 5 H+ + 3 NADH + Nitrite → 2 H2O + 3 NAD+ + Ammonium | cytosol | 1.7.1.15, 1.7.1.4 | LF82_1495 and LF82_1497 | -
quinol monooxygenase (Ubiquinol-8) | 2 O2 + Ubiquinol-8 → 2 H+ + 2 Superoxide anion + Ubiquinone-8 | cytosol | - | LF82_3218 | -
succinate dehydrogenase (irreversible) | Ubiquinone-8 + Succinate → Fumarate + Ubiquinol-8 | cytosol | - | LF82_2099 and LF82_2100 and LF82_2097 and LF82_2098 | -
NAD(P) transhydrogenase (periplasm) | 2 H+ [periplasm] + NADH [cytosol] + NADP+ [cytosol] → 2 H+ [cytosol] + NAD+ [cytosol] + NADPH [cytosol] | several | 1.6.1.1 | LF82_1680 and LF82_1679 | -
thioredoxin reductase (NADPH) | H+ + NADPH + Oxidized thioredoxin → NADP+ + Reduced thioredoxin | cytosol | 1.6.4.5, 1.8.1.9 | (LF82_2322 and LF82_2323) or (LF82_2323 and LF82_2324) | -
cytochrome oxidase bd (menaquinol-8: 2 protons) (periplasm) | 2 H+ [cytosol] + Menaquinol 8 [cytosol] + 0.5 O2 [cytosol] → H2O [cytosol] + 2 H+ [periplasm] + Menaquinone 8 [cytosol] | several | - | LF82_0102 and LF82_0101 | -
Formate Dehydrogenase (menaquinone-8) (periplasm) | Formate [periplasm] + 2 H+ [cytosol] + Menaquinone 8 [cytosol] → CO2 [periplasm] + H+ [periplasm] + Menaquinol 8 [cytosol] | several | - | (LF82_0630 and LF82_0631 and LF82_0632) or (LF82_0635 and LF82_0634 and LF82_0630) | -
Dimethyl sulfoxide reductase (Menaquinol 8) (periplasm) | Dimethyl sulfoxide [periplasm] + Menaquinol 8 [cytosol] → Dimethyl sulfide [periplasm] + H2O [periplasm] + Menaquinone 8 [cytosol] | several | - | LF82_2291 and LF82_2290 | -
glycerol-3-phosphate dehydrogenase (menaquinone-8) | Glycerol 3-phosphate + Menaquinone 8 → Dihydroxyacetone phosphate + Menaquinol 8 | cytosol | - | LF82_0863 and LF82_0864 and LF82_0865 | -
Nitrate reductase (Menaquinol-8) (periplasm) | 2 H+ [cytosol] + Menaquinol 8 [cytosol] + Nitrate [cytosol] → H2O [cytosol] + 2 H+ [periplasm] + Menaquinone 8 [cytosol] + Nitrite [cytosol] | several | - | (LF82_1468 and LF82_1469 and LF82_1460 and LF82_1459) or (LF82_1459 and LF82_1460 and LF82_1462 and LF82_1461) | -
Hydrogenase (menaquinone8: 2 protons) (periplasm) | H2 [cytosol] + 2 H+ [cytosol] + Menaquinone 8 [cytosol] → 2 H+ [periplasm] + Menaquinol 8 [cytosol] | several | - | (LF82_1049 and LF82_1050 and LF82_1051) or (LF82_1057 and LF82_1056 and LF82_1055 and LF82_1062) | -
quinol monooxygenase (menaquinol 8) | Menaquinol 8 + 2 O2 → 2 H+ + Menaquinone 8 + 2 Superoxide anion | cytosol | - | LF82_3218 | -
NADH dehydrogenase (menaquinone-8 & 0 protons) | H+ + Menaquinone 8 + NADH → Menaquinol 8 + NAD+ | cytosol | - | LF82_1473 | -
Trimethylamine N-oxide reductase (menaquinol 8) (periplasm) | H+ [periplasm] + Menaquinol 8 [cytosol] + Trimethylamine N-oxide [periplasm] → H2O [periplasm] + Menaquinone 8 [cytosol] + trimethylamine [periplasm] | several | - | (LF82_2285 and LF82_2284) or (LF82_2291 and LF82_2290) | -
NADH dehydrogenase (menaquinone-8 & 3 protons) (periplasm) | 4 H+ [cytosol] + Menaquinone 8 [cytosol] + NADH [cytosol] → 3 H+ [periplasm] + Menaquinol 8 [cytosol] + NAD+ [cytosol] | several | 1.6.5.3 | LF82_1551 and LF82_1550 and LF82_1549 and LF82_1548 and LF82_1547 and LF82_1546 and LF82_1545 and LF82_1544 and LF82_1543 and LF82_1542 and LF82_1541 and LF82_1540 and LF82_1539 | -
NADPH Quinone Reductase (Menaquinone-8) | H+ + Menaquinone 8 + NADPH → Menaquinol 8 + NADP+ | cytosol | - | LF82_1283 | -
Dimethyl sulfoxide reductase (Demethylmenaquinol 8) (periplasm) | 2-Demethylmenaquinol 8 [cytosol] + Dimethyl sulfoxide [periplasm] → 2-Demethylmenaquinone 8 [cytosol] + Dimethyl sulfide [periplasm] + H2O [periplasm] | several | - | LF82_2291 and LF82_2290 | -
glycerol-3-phosphate dehydrogenase (demethylmenaquinone-8) | 2-Demethylmenaquinone 8 + Glycerol 3-phosphate → 2-Demethylmenaquinol 8 + Dihydroxyacetone phosphate | cytosol | 1.1.99.5 | LF82_0863 and LF82_0864 and LF82_0865 | -
Trimethylamine N-oxide reductase (demethylmenaquinol 8) (periplasm) | 2-Demethylmenaquinol 8 [cytosol] + H+ [periplasm] + Trimethylamine N-oxide [periplasm] → 2-Demethylmenaquinone 8 [cytosol] + H2O [periplasm] + trimethylamine [periplasm] | several | - | (LF82_2285 and LF82_2284) or (LF82_2291 and LF82_2290) | -
Hydrogenase (Demethylmenaquinone-8: 2 protons) (periplasm) | 2-Demethylmenaquinone 8 [cytosol] + H2 [cytosol] + 2 H+ [cytosol] → 2-Demethylmenaquinol 8 [cytosol] + 2 H+ [periplasm] | several | 1.18.99.1 | (LF82_1049 and LF82_1050 and LF82_1051) or (LF82_1057 and LF82_1056 and LF82_1055 and LF82_1062) | -
NADH dehydrogenase (demethylmenaquinone-8 & 3 protons) (periplasm) | 2-Demethylmenaquinone 8 [cytosol] + 4 H+ [cytosol] + NADH [cytosol] → 2-Demethylmenaquinol 8 [cytosol] + 3 H+ [periplasm] + NAD+ [cytosol] | several | 1.6.5.3 | LF82_1551 and LF82_1550 and LF82_1549 and LF82_1548 and LF82_1547 and LF82_1546 and LF82_1545 and LF82_1544 and LF82_1543 and LF82_1542 and LF82_1541 and LF82_1540 and LF82_1539 | -
NADH dehydrogenase (demethylmenaquinone-8 & 0 protons) | 2-Demethylmenaquinone 8 + H+ + NADH → 2-Demethylmenaquinol 8 + NAD+ | cytosol | - | LF82_1473 | -
NADPH Quinone Reductase (2-Demethylmenaquinone-8) | 2-Demethylmenaquinone 8 + H+ + NADPH → 2-Demethylmenaquinol 8 + NADP+ | cytosol | - | LF82_1283 | -

Genes: LF82_0196, LF82_0195, LF82_0192, LF82_0193, LF82_0194, LF82_0197, LF82_0191, LF82_0198, LF82_0199, LF82_0258, LF82_0259, LF82_0260, LF82_0102, LF82_0101, LF82_0400, LF82_0401, LF82_0407, LF82_0406, LF82_0405, LF82_0404, LF82_2291, LF82_2290, LF82_0635, LF82_0634, LF82_0630, LF82_0631, LF82_0632, LF82_0863, LF82_0864, LF82_0865, LF82_0866, LF82_0815, LF82_3531, LF82_1049, LF82_1050, LF82_1051, LF82_1057, LF82_1056, LF82_1055, LF82_1062, LF82_1069, LF82_1068, LF82_1067, LF82_1066, LF82_1065, LF82_1064, LF82_0496, LF82_1473, LF82_1551, LF82_1550, LF82_1549, LF82_1548, LF82_1547, LF82_1546, LF82_1545, LF82_1544, LF82_1543, LF82_1542, LF82_1541, LF82_1540, LF82_1539, LF82_1283, LF82_2193, LF82_1680, LF82_1679, LF82_1468, LF82_1469, LF82_1460, LF82_1459, LF82_1462, LF82_1461, LF82_1495, LF82_1497, LF82_1694, LF82_3218, LF82_2099, LF82_2100, LF82_2097, LF82_2098, LF82_2285, LF82_2284, LF82_2322, LF82_2323, LF82_2324